Lactobacillus reuteri strain 609l (Tjmoutinho/Lactobacillus): One carbon pool by folate
Organism: Limosilactobacillus reuteri
11 reactions and 10 genes.
The model file names no subsystems; reactions are grouped by the subsystem or pathway that their identifiers have in BiGG, VMH, KEGG or MetaCyc, so a group may be only a fragment of its pathway.

reaction | equation | compartment | EC | gene rule | PMID
5-methyltetrahydrofolate:NADP+ oxidoreductase | NADP + 5-Methyltetrahydrofolate ⇌ NADPH + H+ + 5-10-Methylenetetrahydrofolate | cytosol | 1.5.1.20 | 1598_._317_._peg_._1595 | -
5,10-methylenetetrahydrofolate:NADP+ oxidoreductase | NADP + 5-10-Methylenetetrahydrofolate ⇌ NADPH + 5-10-Methenyltetrahydrofolate | cytosol | 1.5.1.5 | (1598_._317_._peg_._1516 or 1598_._317_._peg_._1596 or 1598_._317_._peg_._1597) and (1598_._317_._peg_._1516 or 1598_._317_._peg_._1596 or 1598_._317_._peg_._1597) | -
5,10-Methenyltetrahydrofolate 5-hydrolase(decyclizing) | H2O + 5-10-Methenyltetrahydrofolate ⇌ H+ + 10-Formyltetrahydrofolate | cytosol | 3.5.4.9 | 1598_._317_._peg_._1213 or ((1598_._317_._peg_._1516 or 1598_._317_._peg_._1596 or 1598_._317_._peg_._1597) and (1598_._317_._peg_._1516 or 1598_._317_._peg_._1596 or 1598_._317_._peg_._1597)) | -
Formate:tetrahydrofolate ligase (ADP-forming) | ATP + Formate + Tetrahydrofolate ⇌ ADP + Phosphate + 10-Formyltetrahydrofolate | cytosol | 6.3.4.3 | 1598_._317_._peg_._1213 | -
rxn03005 | 2 H+ + Tetrahydrofolate + N-Formyl-GAR ⇌ H2O + 5-10-Methenyltetrahydrofolate + GAR | cytosol | 2.1.2.2 | 1598_._317_._peg_._1225 or 1598_._317_._peg_._2032 | -
S-Aminomethyldihydrolipoylprotein:(6S)-tetrahydrofolate aminomethyltransferase (ammonia-forming) | H2O + 5-10-Methenyltetrahydrofolate ⇌ H+ + 5-Formyltetrahydrofolate | cytosol | 2.1.2.10 | 1598_._317_._peg_._1225 or 1598_._317_._peg_._2032 | -
5-Formyltetrahydrofolate:L-glutamate N-formiminotransferase | L-Glutamate + 5-Formyltetrahydrofolate ⇌ H+ + Tetrahydrofolate + N-Formyl-L-glutamate | cytosol | 2.1.2.5 | 1598_._317_._peg_._1528 | -
5,6,7,8-Tetrahydrofolate:NADP+ oxidoreductase | NADP + Tetrahydrofolate ⇌ NADPH + H+ + Dihydrofolate | cytosol | 1.5.1.3 | 1598_._317_._peg_._546 | -
Dihydrofolate:NADP+ oxidoreductase | NADP + Dihydrofolate ⇌ NADPH + H+ + Folate | cytosol | 1.5.1.3 | 1598_._317_._peg_._546 | -
5-Formyltetrahydrofolate cyclo-ligase (ADP-forming) | ATP + 5-Formyltetrahydrofolate → ADP + Phosphate + 5-10-Methenyltetrahydrofolate | cytosol | 6.3.3.2 | 1598_._317_._peg_._1418 | -
5-methyltetrahydrofolate:NAD+ oxidoreductase | NAD + 5-Methyltetrahydrofolate ⇌ NADH + H+ + 5-10-Methylenetetrahydrofolate | cytosol | 1.5.1.20 | 1598_._317_._peg_._1595 | -

Genes: 1598_._317_._peg_._1595, 1598_._317_._peg_._1516, 1598_._317_._peg_._1596, 1598_._317_._peg_._1597, 1598_._317_._peg_._1528, 1598_._317_._peg_._1213, 1598_._317_._peg_._1418, 1598_._317_._peg_._1225, 1598_._317_._peg_._2032, 1598_._317_._peg_._546